868 (emmaatlls/git_repository_emma): genome-scale metabolic model of an organism or community that the file does not name
File 868.xml in the GitHub repository emmaatlls/git_repository_emma.

The model has 2631 reactions, 1693 metabolites and 1324 genes. Metabolites by compartment: cytosol 1091, periplasm 313, extracellular space 289.
The model file names no subsystems; reactions are grouped by the subsystem or pathway that their identifiers have in BiGG, VMH, KEGG or MetaCyc, so a group may be only a fragment of its pathway.

Subsystems (reactions, genes):
- Reactions with no subsystem: 303, 21
- Transport, Inner Membrane: 213, 181
- Alternate Carbon Metabolism: 131, 139
- Fatty Acid Metabolism: 130, 11
- Glycerophospholipid metabolism: 127, 26
- Nucleotide Salvage Pathway: 123, 105
- Transport: 117, 133
- Cofactor and Prosthetic Group Biosynthesis: 113, 114
- Transport, Outer Membrane Porin: 110, 8
- Transport, Outer Membrane: 86, 23
- Inorganic Ion Transport and Metabolism: 61, 67
- Membrane Lipid Metabolism: 54, 25
- Arginine and proline metabolism: 48, 34
- Cell Envelope Biosynthesis: 43, 42
- Oxidative Phosphorylation: 37, 68
- Murein Recycling: 33, 40
- PHAs Metabolism: 30, 1
- Transport, extracellular: 30, 21
- Transport, ABC system: 29, 39
- Valine, leucine, and isoleucine metabolism: 26, 28
- Purine and Pyrimidine Biosynthesis: 26, 31
- Tyrosine, Tryptophan, and Phenylalanine Metabolism: 22, 27
- Nucleotide Metabolism: 21, 7
- Alternate Carbon and Nitrogen source, Amines and Polyamines Metabolism: 20, 16
- Glycolysis / Gluconeogenesis: 20, 27
- Alternate Carbon and Nitrogen source, Dipeptide Metabolism: 19, 3
- Nitrogen metabolism: 17, 18
- Methionine Metabolism: 17, 21
- Transport, solvent extrusion: 17, 12
- Threonine and Lysine Metabolism: 17, 25
- Pyruvate metabolism: 16, 16
- Citric Acid Cycle: 16, 24
- Histidine metabolism: 16, 18
- Cysteine Metabolism: 15, 17
- Pentose phosphate pathway: 14, 17
- Exchange and demand reactions: 13, 0
- Glycine and Serine Metabolism: 13, 24
- Folate Metabolism: 13, 17
- Carbohydrates and related molecules: 13, 7
- Lysine metabolism: 12, 10
- Amino Acid Metabolism: 12, 4
- Murein Biosynthesis: 12, 12
- Butanoate metabolism: 11, 17
- ATP-driven transport: 11, 15
- Xenobiotic tolerance: 11, 6
- Lipopolysaccharide Biosynthesis / Recycling: 11, 12
- Lipids: 10, 6
- Aromatic Compound degradation: 10, 3
- Alanine and Aspartate Metabolism: 9, 18
- Alternate Carbon and Nitrogen source, D Amino acids Metabolism: 8, 2
- Aromatic Compounds Degradation, B Ketoadipate pathway: 8, 10
- Fructose and mannose metabolism: 8, 7
- Glutamate metabolism: 8, 9
- Anaplerotic Reactions: 8, 8
- Metabolite Repair: 8, 2
- Nucleotides and nucleic acids: 7, 4
- Sulfur metabolism: 7, 7
- Amino acids and related molecules: 7, 5
- Secondary transporters: 7, 5
- Glyoxylate and dicarboxylate metabolism: 7, 13
- Phosphate and sulfur: 7, 1
- Iron uptake and metabolism: 7, 10
- Propanoate metabolism: 6, 3
- Phenylalanine, tyrosine and tryptophan biosynthesis: 6, 7
- NAD Metabolism: 6, 7
- Valine, leucine and isoleucine degradation: 6, 13
- Fatty acid activation: 6, 4
- Glyoxylate Metabolism: 5, 6
- Methylglyoxal Metabolism: 5, 12
- Fatty Acid Degradation: 5, 4
- Nucleotides: 5, 4
- Purine metabolism: 5, 5
- Tryptophan metabolism: 5, 8
- Alternate Carbon and Nitrogen source, Nucleotide Metabolism: 5, 4
- Heavy Metal Tolerance: 5, 4
- Glycine, serine and threonine metabolism: 5, 6
- Pyrimidine metabolism: 5, 4
- Pyrimidine catabolism: 5, 5
- Cofactor and Prosthetic Group Metabolism: 5, 11
- Phenylalanine metabolism: 5, 10
- Central Metabolism: 4, 9
- Tyrosine metabolism: 4, 7
- Selenoamino acid metabolism: 4, 3
- Redox Metabolism: 4, 4
- Lysine degradation: 4, 4
- Other Amino Acid Metabolism: 4, 6
- Membrane bioenergetics: 4, 3
- Alternate Carbon, Ascorbate and Aldarate Metabolism: 4, 2
- Aromatic Compounds Degradation, Gallic acid Metabolism: 4, 3
- Mannan Metabolism: 4, 1
- Glycolysis: 3, 3
- Riboflavin metabolism: 3, 3
- Vitamins and Cofactor Biosynthesis: 3, 2
- Phosphonate and phosphinate metabolism: 3, 2
- Purine metabolism (De novo): 3, 4
- Stickland Reaction: 3, 2
- Carbohydrate Metabolism: 3, 2
- Nicotinate and nicotinamide metabolism: 3, 2
- Oxidoreduction of electron transfer metabolites: 3, 3
- Fatty acid synthesis: 3, 2
- Starch and sucrose metabolism: 3, 2
- Alternate Carbon: 2, 0
- Lipid Metabolism: 2, 1
- Benzoate degradation: 2, 3
- Pentose and glucuronate interconversions: 2, 1
- Vitamins & Cofactor Biosynthesis: 2, 1
- TCA cycle: 2, 3
- Glycerolipid metabolism: 2, 4
- beta-Alanine metabolism: 2, 3
- ROS Detoxification: 2, 6
- Galactose metabolism: 2, 1
- Energy Metabolism: 2, 2
- Fatty acid biosynthesis: 2, 1
- Folate biosynthesis: 2, 1
- Phenylacetyl-CoA pathway: 2, 3
- Inositol Metabolism: 2, 1
- Photosynthesis: 2, 2
- Glutathione metabolism: 2, 2
- Terpenoid backbone biosynthesis: 2, 3
- Channel-type facilitator: 2, 5
- Biomass and maintenance functions: 2, 2
- Phosphonate and phosphate metabolism: 2, 0
- Gluconeogenesis: 2, 1
- Vitamin B6 metabolism: 2, 2
- Inorganic polyphosphates metabolism: 2, 1
- Urea cycle and metabolism of amino groups: 1, 1
- PHB byosynthesis: 1, 1
- Amino acid metabolism: Valine, Leucine and Isoleucine biosynthesis: 1, 3
- Energy Production and Conversion: 1, 1
- Alternate Carbon, Butanediol Metabolism: 1, 3
- Coenzymes and prosthetic groups: 1, 2
- IMP Biosynthesis: 1, 1
- 1 2 Propanediol Catabolism: 1, 1
- Ubiquinone Biosynthesis: 1, 1
- Cofactor and Prosthetic Group Biosynthesis, Pantothenate and CoA Biosynthesis: 1, 1
- Urea cycle/amino group metabolism: 1, 1
- Cellulose Metabolism: 1, 1
- Carbon metabolism: 1, 3
- Alternate Carbon and Nitrogen source, Ectoine Metabolism: 1, 1
- Lysine biosynthesis: 1, 1
- Methionine Salvage: 1, 0
- Methane metabolism: 1, 8
- PEP-dependent transporter: 1, 0
- Vitamin B12 and protoheme metabolism: 1, 1
- Membrane Metabolism: 1, 0
- Amino acid metabolism: Alanine, Aspartate and Glutamate metabolism: 1, 1
- Sulfite metabolism: 1, 1
- Fatty acid elongation: 1, 2
- L-alpha-aminoadipic acid (L-AAA) biosynthesis: 1, 0
- Cofactor and Prosthetic Group Biosynthesis, Terpenoid backbone biosynthesis: 1, 1
- Cysteine and methionine metabolism: 1, 1
- Inositol phosphate metabolism: 1, 1
- Nitrite metabolism: 1, 1
- Other: 1, 0
- D-Arginine and D-ornithine metabolism: 1, 1
- ORN transport: 1, 1
- Photorespiration/Glyoxylate Degredation: 1, 1
- aminophosphonate metabolism: 1, 1
- Glyoxylate Biosynthesis: 1, 0
- Aromatic Compounds Degradation, Homogentisate pathway: 1, 1
- Translation: 1, 2
- Pyridoxine Metabolism: 1, 1
- Alanine, aspartate and glutamate metabolism: 1, 1
- Aminosugar metabolism: 1, 1
- UREA CYCLE: 1, 8

Biomass reaction Biomass reaction: 0.000223 10-Formyltetrahydrofolate [cytosol] + 0.513689 L-Alanine [cytosol] + 0.000223 S-Adenosyl-L-methionine [cytosol] + 0.295792 L-Arginine [cytosol] + 0.241055 L-Asparagine [cytosol] + 0.241055 L-Aspartate [cytosol] + 54.1248 ATP [cytosol] + 0.005205 Calcium [cytosol] + 0.005205 Chloride [cytosol] + 0.000576 Coenzyme A [cytosol] + 0.0001 Co2+ [cytosol] + 0.133508 CTP [cytosol] + 0.000709 Copper [cytosol] + 0.09158 L-Cysteine [cytosol] + 0.026166 DATP [cytosol] + 0.027017 DCTP [cytosol] + 0.027017 DGTP [cytosol] + 0.026166 DTTP [cytosol] + 0.000223 Flavin adenine dinucleotide oxidized [cytosol] + 0.006715 Fe2+ [cytosol] + 0.007808 Iron (Fe3+) [cytosol] + 0.26316 L-Glutamine [cytosol] + 0.26316 L-Glutamate [cytosol] + 0.612638 Glycine [cytosol] + 0.215096 GTP [cytosol] + 48.6015 H2O [cytosol] + 0.094738 L-Histidine [cytosol] + 0.290529 L-Isoleucine [cytosol] + 0.195193 Potassium [cytosol] + 0.019456 KDO(2)-lipid IV(A) [periplasm] + 0.450531 L-Leucine [cytosol] + 0.343161 L-Lysine [cytosol] + 0.153686 L-Methionine [cytosol] + 0.008675 Magnesium [cytosol] + 0.000223 5,10-Methylenetetrahydrofolate [cytosol] + 0.000691 Manganese [cytosol] + 0.0001 Menaquinol 8 [cytosol] + 0.013894 Two disacharide linked murein units, pentapeptide crosslinked tetrapeptide (A2pm->D-ala) (middle of chain) [periplasm] + 0.001831 Nicotinamide adenine dinucleotide [cytosol] + 0.000447 Nicotinamide adenine dinucleotide phosphate [cytosol] + 0.017868 Phosphatidylethanolamine (dihexadecanoyl, n-C16:0) [cytosol] + 0.045946 Phosphatidylethanolamine (dihexadecanoyl, n-C16:0) [periplasm] + 0.054154 Phosphatidylethanolamine (dihexadec-9enoyl, n-C16:1) [cytosol] + 0.02106 Phosphatidylethanolamine (dihexadec-9enoyl, n-C16:1) [periplasm] + 0.185265 L-Phenylalanine [cytosol] + 0.000223 Protoheme [cytosol] + 0.221055 L-Proline [cytosol] + 0.000223 Pyridoxal 5'-phosphate [cytosol] + 0.000223 Riboflavin C17H20N4O6 [cytosol] + 0.215792 L-Serine [cytosol] + 0.000223 Siroheme [cytosol] + 0.004338 Sulfate [cytosol] + 0.000223 5,6,7,8-Tetrahydrofolate [cytosol] + 0.000223 Thiamine diphosphate [cytosol] + 0.253687 L-Threonine [cytosol] + 0.056843 L-Tryptophan [cytosol] + 0.137896 L-Tyrosine [cytosol] + 0.144104 UTP [cytosol] + 0.423162 L-Valine [cytosol] + 0.000341 Zinc [cytosol] => 53.95 ADP [cytosol] + 53.95 H+ [cytosol] + 53.9457 Phosphate [cytosol] + 0.773903 Diphosphate [cytosol]